glucosinolate biosynthesis from pentahomomethionine in Bacteroides caecimuris
Subsystem of I48 (AGStecher/OMM12-Resource), a genome-scale metabolic model of Bacteroides caecimuris. It holds 7 reactions and 2 genes.

1. L-Cysteine hydrogen-sulfide-lyase (deaminating; pyruvate-forming), EC 4.4.1.1, 4.2.1.15
   H2O + L-Cysteine => Pyruvate + H+ + NH3 + H2S  (cytosol)
   Genes: QQR16446_1 or QQR16731_1

2. L-Cystine L-Cysteine-lyase (deaminating), EC 4.4.1.1, 4.2.1.15
   H2O + L-Cystine <=> Pyruvate + NH3 + Thiocysteine  (cytosol)
   Genes: QQR16446_1 or QQR16731_1

3. Cystathionine L-homocysteine-lyase (deaminating), EC 4.4.1.13, 4.4.1.6, 4.4.1.8
   H2O + Cystathionine => Pyruvate + NH3 + Homocysteine  (cytosol)
   Genes: QQR16446_1 or QQR16731_1

4. Selenocystathionine L-homocysteine-lyase (deaminating), EC 4.4.1.13, 4.4.1.6, 4.4.1.8
   H2O + Selenocystathionine => Pyruvate + NH3 + Selenohomocysteine  (cytosol)
   Genes: QQR16446_1 or QQR16731_1

5. S-Alkyl-L-cysteine alkylthiol-lyase (deaminating), EC 4.4.1.13, 4.4.1.6, 4.4.1.8
   H+ + H2O + S-Alkyl-L-cysteine => Pyruvate + NH3 + Alkyl thiol  (cytosol)
   Genes: QQR16446_1 or QQR16731_1

6. RS-CH2-CH(NH3+)COO- thiol-lyase (deaminating), EC 4.4.1.13, 4.4.1.6, 4.4.1.8
   H+ + H2O + S-Aryl-L-cysteine => Pyruvate + NH3 + RSH  (cytosol)
   Genes: QQR16446_1 or QQR16731_1

7. L-cystathionine L-homocysteine-lyase (deaminating; pyruvate-forming), EC 4.4.1.13, 4.4.1.6, 4.4.1.8
   H2O + (2R)-2-azaniumyl-4-{[(2R)-2-azaniumyl-2-carboxylatoethyl]sulfanyl}butanoate => Pyruvate + NH3 + Homocysteine  (cytosol)
   Genes: QQR16446_1 or QQR16731_1